Pathway: Microbial metabolism in diverse environments - Sphingobium indicum UT26S (part 2 of 3)
KEGG pathway sjp01120
Organism: Sphingobium indicum UT26S (Prokaryotes > Bacteria > Alphaproteobacteria > Sphingobium)
Derived from the reference map by orthology, which does not show that the pathway is active here.

Further reactions:
- 2-(1,2-Epoxy-1,2-dihydrophenyl)acetyl-CoA <=> 2-Oxepin-2(3H)-ylideneacetyl-CoA (R09837, EC 5.3.3.18). Catalysed by 2-(1,2-epoxy-1,2-dihydrophenyl)acetyl-CoA isomerase: SJA_C1-02100, paaG (SJA_C2-03900).
- 3-Oxo-5,6-dehydrosuberyl-CoA <=> 5-Carboxy-2-pentenoyl-CoA. 3-Oxo-5,6-dehydrosuberyl-CoA + CoA <=> 5-Carboxy-2-pentenoyl-CoA + Acetyl-CoA (R09839, EC 2.3.1.223). Catalysed by 2-(1,2-epoxy-1,2-dihydrophenyl)acetyl-CoA isomerase: SJA_C1-02100, paaG.
- 5-Carboxy-2-pentenoyl-CoA <=> (3S)-3-Hydroxyadipyl-CoA. 5-Carboxy-2-pentenoyl-CoA + H2O <=> (3S)-3-Hydroxyadipyl-CoA (R06942, EC 4.2.1.17). Catalysed by enoyl-CoA hydratase: paaG; 3-hydroxyacyl-CoA dehydrogenase / enoyl-CoA hydratase / 3-hydroxybutyryl-CoA epimerase: fadB.
- (3S)-3-Hydroxyadipyl-CoA <=> 3-Oxoadipyl-CoA. (3S)-3-Hydroxyadipyl-CoA + NAD+ <=> 3-Oxoadipyl-CoA + NADH + H+ (R06941, EC 1.1.1.157, 1.1.1.35). Catalysed by 3-hydroxybutyryl-CoA dehydrogenase: paaH (SJA_C1-34150); 3-hydroxyacyl-CoA dehydrogenase / enoyl-CoA hydratase / 3-hydroxybutyryl-CoA epimerase: fadB.
- 3-Oxoadipyl-CoA <=> Succinyl-CoA. Succinyl-CoA + Acetyl-CoA <=> CoA + 3-Oxoadipyl-CoA (R00829, EC 2.3.1.16). Catalysed by acetyl-CoA acyltransferase: atoB, fadA.
- Acetate <=> Acetyl-CoA. ATP + Acetate + CoA <=> AMP + Diphosphate + Acetyl-CoA (R00235, EC 6.2.1.1). Catalysed by acetyl-CoA synthetase: acs (SJA_C1-33720), acs (SJA_C2-05630).
- 10-Formyltetrahydrofolate <=> 5,10-Methenyltetrahydrofolate. 5,10-Methenyltetrahydrofolate + H2O <=> 10-Formyltetrahydrofolate + H+ (R01655, EC 3.5.4.9). Catalysed by methylenetetrahydrofolate dehydrogenase (NADP+) / methenyltetrahydrofolate cyclohydrolase: folD (SJA_C1-06810).
- 5,10-Methenyltetrahydrofolate <=> 5,10-Methylenetetrahydrofolate. 5,10-Methylenetetrahydrofolate + NADP+ <=> 5,10-Methenyltetrahydrofolate + NADPH (R01220, EC 1.5.1.5). Catalysed by methylenetetrahydrofolate dehydrogenase (NADP+) / methenyltetrahydrofolate cyclohydrolase: folD.
- 5,10-Methylenetetrahydrofolate <=> 5-Methyltetrahydrofolate. 5-Methyltetrahydrofolate + NAD+ <=> 5,10-Methylenetetrahydrofolate + NADH + H+ (R07168, EC 1.5.1.54). Catalysed by methylenetetrahydrofolate reductase (NADH): metF (SJA_C1-29160), metF (SJA_C2-01200).
- (2R)-3-Sulfolactate <=> 3-Sulfopyruvate. (2R)-3-Sulfolactate + NAD+ <=> 3-Sulfopyruvate + NADH + H+ (R07136, EC 1.1.1.37). Catalysed by malate dehydrogenase: mdh.
- L-Aspartate <=> 4-Phospho-L-aspartate. ATP + L-Aspartate <=> ADP + 4-Phospho-L-aspartate (R00480, EC 2.7.2.4). Catalysed by aspartate kinase: lysC (SJA_C1-24820).
- 4-Phospho-L-aspartate <=> L-Aspartate 4-semialdehyde. L-Aspartate 4-semialdehyde + Orthophosphate + NADP+ <=> 4-Phospho-L-aspartate + NADPH + H+ (R02291, EC 1.2.1.11). Catalysed by aspartate-semialdehyde dehydrogenase: asd (SJA_C1-16900).
- 3-Oxopropanoate <=> Acetyl-CoA. 3-Oxopropanoate + CoA + NAD+ <=> Acetyl-CoA + CO2 + NADH + H+ (R00705, EC 1.2.1.18, 1.2.1.27). Catalysed by malonate-semialdehyde dehydrogenase (acetylating) / methylmalonate-semialdehyde dehydrogenase: mmsA (SJA_C2-00540).
- 3-Oxopropanoate <=> Acetyl-CoA. 3-Oxopropanoate + CoA + NADP+ <=> Acetyl-CoA + CO2 + NADPH + H+ (R00706, EC 1.2.1.18). Catalysed by malonate-semialdehyde dehydrogenase (acetylating) / methylmalonate-semialdehyde dehydrogenase: mmsA.
- Oxaloacetate <=> Phosphoenolpyruvate. ATP + Oxaloacetate <=> ADP + Phosphoenolpyruvate + CO2 (R00341, EC 4.1.1.49). Catalysed by phosphoenolpyruvate carboxykinase (ATP): pckA (SJA_C1-10820).
- 3-(Methylthio)propanoyl-CoA <=> 3-(Methylthio)acryloyl-CoA. 3-(Methylthio)propanoyl-CoA + Acceptor <=> 3-(Methylthio)acryloyl-CoA + Reduced acceptor (R11130, EC 1.3.99.41). Catalysed by 3-(methylsulfanyl)propanoyl-CoA dehydrogenase: SJA_C1-09690, SJA_C1-18740, SJA_C2-01720.
- Benzyl alcohol <=> Benzaldehyde. Benzyl alcohol + NAD+ <=> Benzaldehyde + NADH + H+ (R01763, EC 1.1.1.90). Catalysed by aryl-alcohol dehydrogenase: SJA_C1-13920, SJA_C2-04960.
- Thiosulfate <=> Sulfate. Thiosulfate + 5 H2O + 8 Ferricytochrome c <=> 2 Sulfate + 8 Ferrocytochrome c + 10 H+ (R10151). Catalysed by sulfur-oxidizing protein SoxY: SJA_C2-05660.
- Anthranilate <=> Catechol. Anthranilate + Oxygen + NADH + H+ <=> Catechol + Ammonia + CO2 + NAD+ (R00823, EC 1.14.12.1). Catalysed by anthranilate 1,2-dioxygenase large subunit: andAc (SJA_C1-25220); anthranilate 1,2-dioxygenase small subunit: andAd (SJA_C1-25230); anthranilate 1,2-dioxygenase ferredoxin component: andAb.
- Anthranilate <=> Catechol. Anthranilate + Oxygen + NADPH + H+ <=> Catechol + Ammonia + CO2 + NADP+ (R00825, EC 1.14.12.1). Catalysed by anthranilate 1,2-dioxygenase large subunit: andAc; anthranilate 1,2-dioxygenase small subunit: andAd; anthranilate 1,2-dioxygenase ferredoxin component: andAb.
- (Z)-But-2-ene-1,2,3-tricarboxylate <=> (2S,3R)-3-Hydroxybutane-1,2,3-tricarboxylate. (2S,3R)-3-Hydroxybutane-1,2,3-tricarboxylate <=> (Z)-But-2-ene-1,2,3-tricarboxylate + H2O (R04425, EC 4.2.1.99). Catalysed by aconitate hydratase A / 2-methylisocitrate dehydratase: acnA.
- Acetaldehyde <=> Acetate. Acetaldehyde + NAD+ + H2O <=> Acetate + NADH + H+ (R00710, EC 1.2.1.3). Catalysed by aldehyde dehydrogenase (NAD+): SJA_C1-18760.
- Acetate <=> Acetyl-CoA. ATP + Acetate + CoA <=> ADP + Acetyl-CoA + Orthophosphate (R00229, EC 6.2.1.13). Catalysed by acetate---CoA ligase (ADP-forming): SJA_C1-02030, SJA_C1-02360.
- Acetaldehyde <=> Acetate. Acetaldehyde + NADP+ + H2O <=> Acetate + NADPH + H+ (R00711, EC 1.2.1.-). Catalysed by aldehyde dehydrogenase: SJA_C1-05080, SJA_C2-05820.
- Glycolate <=> Glyoxylate. Glycolate + NAD+ <=> Glyoxylate + NADH + H+ (R00717, EC 1.1.1.26). Catalysed by glyoxylate reductase: SJA_C1-23240.
- Succinate + 2-Hydroxy-2,4-pentadienoate <=> 2-Hydroxy-6-oxonona-2,4-diene-1,9-dioate. 2-Hydroxy-2,4-pentadienoate + Succinate <=> 2-Hydroxy-6-oxonona-2,4-diene-1,9-dioate + H2O (R02603, EC 3.7.1.14). Catalysed by 2-hydroxy-6-oxonona-2,4-dienedioate hydrolase: SJA_C1-13680.
- Succinate <=> Succinyl-CoA. Succinyl-CoA + Acetate <=> Acetyl-CoA + Succinate (R10343, EC 2.8.3.18). Catalysed by succinyl-CoA:acetate CoA-transferase: SJA_C1-05830.
- Fumarate + Acetoacetate <=> 4-Fumarylacetoacetate. Acetoacetate + Fumarate <=> 4-Fumarylacetoacetate + H2O (R01364, EC 3.7.1.2). Catalysed by fumarylacetoacetase: hmgB (SJA_C2-01590).
- (S)-Malate <=> Glyoxylate. (S)-Malate + CoA <=> Acetyl-CoA + H2O + Glyoxylate (R00472, EC 2.3.3.9). Catalysed by malate synthase: aceB (SJA_C1-21600).
- Pyruvate <=> Phosphoenolpyruvate. ATP + Pyruvate <=> ADP + Phosphoenolpyruvate (R00200, EC 2.7.1.40). Catalysed by pyruvate kinase: pyk (SJA_C1-33520).
- Pyruvate <=> Acetyl-CoA. Pyruvate + CoA + NAD+ <=> Acetyl-CoA + CO2 + NADH + H+ (R00209, EC 1.2.1.104). Catalysed by pyruvate dehydrogenase E1 component subunit alpha: pdhA (SJA_C1-14490); pyruvate dehydrogenase E1 component subunit beta: pdhB (SJA_C1-14500); dihydrolipoyl dehydrogenase: pdhD (SJA_C1-20620), pdhD (SJA_C1-24290); pyruvate dehydrogenase E2 component (dihydrolipoyllysine-residue acetyltransferase): pdhC (SJA_C1-20640).
- Succinate semialdehyde <=> Succinate. Succinate semialdehyde + NAD+ + H2O <=> Succinate + NADH + H+ (R00713, EC 1.2.1.16). Catalysed by succinate-semialdehyde dehydrogenase / glutarate-semialdehyde dehydrogenase: gabD.
- Succinate semialdehyde <=> Succinate. Succinate semialdehyde + NADP+ + H2O <=> Succinate + NADPH + H+ (R00714, EC 1.2.1.16, 1.2.1.79). Catalysed by succinate-semialdehyde dehydrogenase / glutarate-semialdehyde dehydrogenase: gabD.
- (S)-3-Hydroxybutanoyl-CoA <=> Acetoacetyl-CoA. (S)-3-Hydroxybutanoyl-CoA + NADP+ <=> Acetoacetyl-CoA + NADPH + H+ (R01976, EC 1.1.1.157). Catalysed by 3-hydroxybutyryl-CoA dehydrogenase: paaH.
- 4-Methylcatechol <=> 3-Methyl-cis,cis-hexadienedioate. 4-Methylcatechol + Oxygen <=> 3-Methyl-cis,cis-hexadienedioate (R05299, EC 1.13.11.1). Catalysed by catechol 1,2-dioxygenase: catA_pcaH.
- 3-Methyl-cis,cis-hexadienedioate <=> 3-Methylmuconolactone (R09229, EC 5.5.1.1). Catalysed by muconate cycloisomerase: catB.
- L-Glutamate <=> L-Glutamine. 2 L-Glutamate + NADP+ <=> L-Glutamine + 2-Oxoglutarate + NADPH + H+ (R00114, EC 1.4.1.13). Catalysed by glutamate synthase (NADPH) large chain: gltB; glutamate synthase (NADPH) small chain: gltD.
- L-Glutamate <=> 2-Oxoglutarate. L-Glutamate + NAD+ + H2O <=> 2-Oxoglutarate + Ammonia + NADH + H+ (R00243, EC 1.4.1.2). Catalysed by glutamate dehydrogenase: SJA_C1-09190.
- 2-Oxoglutarate <=> Succinyl-CoA. 2-Oxoglutarate + CoA + NAD+ <=> Succinyl-CoA + CO2 + NADH + H+ (R08549, EC 1.2.1.105). Catalysed by 2-oxoglutarate dehydrogenase E1 component: sucA (SJA_C1-24320); dihydrolipoyl dehydrogenase: pdhD; 2-oxoglutarate dehydrogenase E2 component (dihydrolipoamide succinyltransferase): sucB (SJA_C1-24310).
- L-Glutamate <=> L-Glutamyl-tRNA(Glu). tRNA(Glu) + L-Glutamate + ATP <=> L-Glutamyl-tRNA(Glu) + Diphosphate + AMP (R05578, EC 6.1.1.17). Catalysed by glutamyl-tRNA synthetase: gltX (SJA_C1-03200), gltX (SJA_C1-08940).
- 5-Aminolevulinate <=> Porphobilinogen. 2 5-Aminolevulinate <=> Porphobilinogen + 2 H2O (R00036, EC 4.2.1.24). Catalysed by porphobilinogen synthase: hemB (SJA_C1-20920).
- Porphobilinogen <=> Hydroxymethylbilane. 4 Porphobilinogen + H2O <=> Hydroxymethylbilane + 4 Ammonia (R00084, EC 2.5.1.61). Catalysed by hydroxymethylbilane synthase: hemC (SJA_C1-03160).
- Hydroxymethylbilane <=> Uroporphyrinogen III. Hydroxymethylbilane <=> Uroporphyrinogen III + H2O (R03165, EC 4.2.1.75). Catalysed by uroporphyrinogen-III synthase: hemD (SJA_C1-03170).
- Uroporphyrinogen III <=> Precorrin 2. 2 S-Adenosyl-L-methionine + Uroporphyrinogen III <=> 2 S-Adenosyl-L-homocysteine + Precorrin 2 (R03194, EC 2.1.1.107). Catalysed by uroporphyrin-III C-methyltransferase / precorrin-2 dehydrogenase / sirohydrochlorin ferrochelatase: SJA_C1-28660; uroporphyrin-III C-methyltransferase: cysG (SJA_C1-15860), cysG1 (SJA_C1-28520).
- Precorrin 2 <=> Sirohydrochlorin. Precorrin 2 + NAD+ <=> Sirohydrochlorin + NADH + H+ (R03947, EC 1.3.1.76). Catalysed by uroporphyrin-III C-methyltransferase / precorrin-2 dehydrogenase / sirohydrochlorin ferrochelatase: SJA_C1-28660.
- Isocitrate <=> Glyoxylate. Isocitrate <=> Succinate + Glyoxylate (R00479, EC 4.1.3.1). Catalysed by isocitrate/methylisocitrate lyase: aceA (SJA_C1-28310).
- 3-Phospho-D-glycerate <=> 3-Phosphonooxypyruvate. 3-Phospho-D-glycerate + NAD+ <=> 3-Phosphonooxypyruvate + NADH + H+ (R01513, EC 1.1.1.95). Catalysed by D-3-phosphoglycerate dehydrogenase / 2-oxoglutarate reductase: serA (SJA_C1-01840).
- D-Ribose 5-phosphate <=> 5-Phospho-alpha-D-ribose 1-diphosphate. ATP + D-Ribose 5-phosphate <=> AMP + 5-Phospho-alpha-D-ribose 1-diphosphate (R01049, EC 2.7.6.1). Catalysed by ribose-phosphate pyrophosphokinase: prsA (SJA_C1-03220), prsA (SJA_C1-04790), SJA_C1-25930.
- D-Lysine <=> 6-Amino-2-oxohexanoate. D-Lysine + 2-Oxo acid <=> 6-Amino-2-oxohexanoate + D-Amino acid (R02851, EC 2.6.1.21). Catalysed by D-alanine transaminase: dat (SJA_C1-01970).
- L-Serine <=> O-Acetyl-L-serine. L-Serine + Acetyl-CoA <=> O-Acetyl-L-serine + CoA (R00586, EC 2.3.1.30). Catalysed by serine O-acetyltransferase: cysE (SJA_C1-22730), cysE (SJA_C1-25770).
- Hydrogen sulfide + O-Acetyl-L-serine <=> Acetate + L-Cysteine. O-Acetyl-L-serine + Hydrogen sulfide <=> L-Cysteine + Acetate (R00897, EC 2.5.1.47). Catalysed by cysteine synthase: cysK (SJA_C1-10190), cysK (SJA_C1-28050).
- L-Serine <=> 5,10-Methylenetetrahydromethanopterin. L-Serine + 5,6,7,8-Tetrahydromethanopterin <=> 5,10-Methylenetetrahydromethanopterin + Glycine + H2O (R09099, EC 2.1.2.1). Catalysed by glycine hydroxymethyltransferase: glyA.
- 2-Phospho-D-glycerate <=> 3-Phospho-D-glycerate (R01518, EC 5.4.2.11). Catalysed by 2,3-bisphosphoglycerate-dependent phosphoglycerate mutase: gpm (SJA_C1-22960); 2,3-bisphosphoglycerate-dependent phosphoglycerate mutase: SJA_P1-00280.
- alpha-D-Glucose 6-phosphate <=> beta-D-Fructose 6-phosphate (R02740, EC 5.3.1.9). Catalysed by glucose-6-phosphate isomerase: pgi.
- Homogentisate <=> 4-Maleylacetoacetate. Homogentisate + Oxygen <=> 4-Maleylacetoacetate (R02519, EC 1.13.11.5). Catalysed by homogentisate 1,2-dioxygenase: hmgA (SJA_C2-01580).
- 4-Maleylacetoacetate <=> 4-Fumarylacetoacetate (R03181, EC 5.2.1.2). Catalysed by maleylacetoacetate isomerase: hmgC (SJA_C2-01600).
- Hydroquinone <=> cis,cis-4-Hydroxymuconic semialdehyde. Hydroquinone + Oxygen <=> cis,cis-4-Hydroxymuconic semialdehyde (R05246, EC 1.13.11.66). Catalysed by hydroquinone 1,2-dioxygenase: linE (SJA_P1-01430).
- Hydroquinone <=> Chlorohydroquinone. Hydrochloric acid + Hydroquinone + Glutathione disulfide <=> Chlorohydroquinone + 2 Glutathione (R05267, EC 2.5.1.-). Catalysed by 2,5-dichlorohydroquinone reductive dechlorinase: linD (SJA_P1-01390).
- Benzene-1,2,4-triol <=> 2-Maleylacetate. Benzene-1,2,4-triol + Oxygen <=> 2-Maleylacetate (R03891, EC 1.13.11.37). Catalysed by hydroxyquinol 1,2-dioxygenase: SJA_C1-09540.
- Benzene-1,2,4-triol <=> 3-Hydroxy-cis,cis-muconate. Benzene-1,2,4-triol + Oxygen <=> 3-Hydroxy-cis,cis-muconate (R04061, EC 1.13.11.37). Catalysed by hydroxyquinol 1,2-dioxygenase: SJA_C1-09540.
- Formate <=> CO2. Formate + NAD+ <=> H+ + CO2 + NADH (R00519, EC 1.17.1.9). Catalysed by formate dehydrogenase major subunit: SJA_C2-01630; formate dehydrogenase iron-sulfur subunit: SJA_C2-01620; formate dehydrogenase subunit delta: SJA_C2-01640; formate dehydrogenase subunit gamma: SJA_C2-01610.
- 2,3-Dihydroxytoluene <=> 2-Hydroxy-6-keto-2,4-heptadienoate. 2,3-Dihydroxytoluene + Oxygen <=> 2-Hydroxy-6-keto-2,4-heptadienoate (R04089, EC 1.13.11.2). Catalysed by catechol 2,3-dioxygenase: xylE.
- S-(Hydroxymethyl)glutathione <=> S-Formylglutathione. S-(Hydroxymethyl)glutathione + NAD+ <=> S-Formylglutathione + NADH + H+ (R06983, EC 1.1.1.284). Catalysed by S-(hydroxymethyl)glutathione dehydrogenase / alcohol dehydrogenase: adh (SJA_C2-02880), SJA_P1-01350.
- S-Formylglutathione <=> Formate. S-Formylglutathione + H2O <=> Formate + Glutathione (R00527, EC 3.1.2.12). Catalysed by S-formylglutathione hydrolase: SJA_C2-02870, SJA_P1-01320.
- Toluene <=> o-Cresol. Toluene + Oxygen + NADH + H+ <=> o-Cresol + NAD+ + H2O (R03560, EC 1.14.13.243). Catalysed by phenol/toluene 2-monooxygenase (NADH) P3/A3: tomA3; phenol/toluene 2-monooxygenase (NADH) P1/A1: tomA1; phenol/toluene 2-monooxygenase (NADH) P2/A2: tomA2; phenol/toluene 2-monooxygenase (NADH) P4/A4: tomA4; phenol/toluene 2-monooxygenase (NADH) P5/A5: tomA5; phenol/toluene 2-monooxygenase (NADH) P0/A0: tomA0.
- o-Cresol <=> 2,3-Dihydroxytoluene. o-Cresol + Oxygen + NADH + H+ <=> 2,3-Dihydroxytoluene + NAD+ + H2O (R03608, EC 1.14.13.243). Catalysed by phenol/toluene 2-monooxygenase (NADH) P3/A3: tomA3; phenol/toluene 2-monooxygenase (NADH) P1/A1: tomA1; phenol/toluene 2-monooxygenase (NADH) P2/A2: tomA2; phenol/toluene 2-monooxygenase (NADH) P4/A4: tomA4; phenol/toluene 2-monooxygenase (NADH) P5/A5: tomA5; phenol/toluene 2-monooxygenase (NADH) P0/A0: tomA0.
- L-Aspartate 4-semialdehyde <=> (2S,4S)-4-Hydroxy-2,3,4,5-tetrahydrodipicolinate. L-Aspartate 4-semialdehyde + Pyruvate <=> (2S,4S)-4-Hydroxy-2,3,4,5-tetrahydrodipicolinate + H2O (R10147, EC 4.3.3.7). Catalysed by 4-hydroxy-tetrahydrodipicolinate synthase: dapA (SJA_C1-32860).
- 3-Hydroxypimeloyl-CoA <=> 3-Oxopimeloyl-CoA. 3-Hydroxypimeloyl-CoA + NAD+ <=> 3-Oxopimeloyl-CoA + NADH + H+ (R05305, EC 1.1.1.35). Catalysed by 3-hydroxyacyl-CoA dehydrogenase / enoyl-CoA hydratase / 3-hydroxybutyryl-CoA epimerase: fadB; 3-hydroxyacyl-CoA dehydrogenase: ehhadh3, SJA_C1-02110, fadB, SJA_C2-01730.
- 3-Oxopimeloyl-CoA <=> Glutaryl-CoA. 3-Oxopimeloyl-CoA + CoA <=> Glutaryl-CoA + Acetyl-CoA (R05586, EC 2.3.1.16). Catalysed by acetyl-CoA acyltransferase: atoB, fadA.
- Xanthine <=> Urate. Xanthine + NAD+ + H2O <=> Urate + NADH + H+ (R02103, EC 1.17.1.4). Catalysed by xanthine dehydrogenase YagR molybdenum-binding subunit: yagR (SJA_C1-33640); xanthine dehydrogenase YagS FAD-binding subunit: yagS (SJA_C1-33650); xanthine dehydrogenase YagT iron-sulfur-binding subunit: yagT (SJA_C1-33660).
- (S)-Allantoin <=> Allantoate. (S)-Allantoin + H2O <=> Allantoate (R02425, EC 3.5.2.5). Catalysed by allantoinase: SJA_C1-32640.
- Urea <=> HCO3- + Ammonia. Urea + 2 H2O <=> HCO3- + 2 Ammonia (R13420, EC 3.5.1.5). Catalysed by urease subunit alpha: ureC (SJA_C1-09390); urease subunit beta: ureB (SJA_C1-09400); urease subunit gamma: ureA (SJA_C1-09410).
- Ammonia <=> L-Glutamine. ATP + L-Glutamate + Ammonia <=> ADP + Orthophosphate + L-Glutamine (R00253, EC 6.3.1.2). Catalysed by glutamine synthetase: glnA (SJA_C1-19370).
- 3'-Phosphoadenylyl sulfate <=> Adenylyl sulfate. 3'-Phosphoadenylyl sulfate + H2O <=> Adenylyl sulfate + Orthophosphate (R00508, EC 3.1.3.7). Catalysed by 3'(2'), 5'-bisphosphate nucleotidase: SJA_C2-00570.
- Sulfite <=> Sulfate. Sulfite + H2O + 2 Ferricytochrome c <=> Sulfate + 2 Ferrocytochrome c + 2 H+ (R00528, EC 1.8.2.1). Catalysed by sulfite dehydrogenase (cytochrome) subunit A: SJA_C2-00190.
- O-Succinyl-L-homoserine + Hydrogen sulfide <=> L-Homocysteine + Succinate (R01288, EC 2.5.1.-). Catalysed by O-succinylhomoserine sulfhydrylase: metB (SJA_C1-22370).
- 3-Oxoadipate <=> 2-Maleylacetate. 3-Oxoadipate + NAD+ <=> 2-Maleylacetate + NADH + H+ (R02988, EC 1.3.1.32). Catalysed by maleylacetate reductase: linF (SJA_C2-04820).
- 3-Oxoadipate <=> 2-Maleylacetate. 3-Oxoadipate + NADP+ <=> 2-Maleylacetate + NADPH + H+ (R02989, EC 1.3.1.32). Catalysed by maleylacetate reductase: linF.
- Methanethiol <=> Dimethyl sulfide. S-Adenosyl-L-methionine + Methanethiol <=> S-Adenosyl-L-homocysteine + Dimethyl sulfide (R11546, EC 2.1.1.334). Catalysed by methanethiol S-methyltransferase: SJA_C1-04750.
- Thiosulfate <=> Sulfite. Thiosulfate + Cyanide ion <=> Sulfite + Thiocyanate (R01931, EC 2.8.1.1). Catalysed by thiosulfate/3-mercaptopyruvate sulfurtransferase: sseA (SJA_C1-06900).
- Parapyruvate <=> Pyruvate. Parapyruvate <=> 2 Pyruvate (R00008, EC 4.1.3.17). Catalysed by 4-hydroxy-4-methyl-2-oxoglutarate aldolase: SJA_C1-02160, SJA_C1-02330.
- D-Glucose 1-phosphate <=> UDP-glucose. UTP + D-Glucose 1-phosphate <=> Diphosphate + UDP-glucose (R00289, EC 2.7.7.9). Catalysed by UTP--glucose-1-phosphate uridylyltransferase: galU (SJA_C1-02460).
- UDP-glucose <=> UDP-glucuronate. UDP-glucose + H2O + 2 NAD+ <=> UDP-glucuronate + 2 NADH + 2 H+ (R00286, EC 1.1.1.22). Catalysed by UDPglucose 6-dehydrogenase: ugd (SJA_C1-19330), ugd (SJA_C1-22200).
- 4-Carboxy-4-hydroxy-2-oxoadipate <=> Pyruvate + Oxaloacetate. 4-Carboxy-4-hydroxy-2-oxoadipate <=> Oxaloacetate + Pyruvate (R00350, EC 4.1.3.17). Catalysed by 4-hydroxy-4-methyl-2-oxoglutarate aldolase: SJA_C1-02160, SJA_C1-02330.
- O-Phospho-L-serine <=> L-Serine. O-Phospho-L-serine + H2O <=> L-Serine + Orthophosphate (R00582, EC 3.1.3.3). Catalysed by phosphoserine phosphatase: serB (SJA_C1-14660).
- (R)-Lactate <=> Pyruvate. (R)-Lactate + NAD+ <=> Pyruvate + NADH + H+ (R00704, EC 1.1.1.28). Catalysed by D-lactate dehydrogenase (quinone): dld (SJA_C1-13620).
- Ethanol <=> Acetaldehyde. Ethanol + NAD+ <=> Acetaldehyde + NADH + H+ (R00754, EC 1.1.1.1). Catalysed by alcohol dehydrogenase: adh (SJA_C2-05100); S-(hydroxymethyl)glutathione dehydrogenase / alcohol dehydrogenase: adh, SJA_P1-01350; alcohol dehydrogenase, propanol-preferring: adh (SJA_C1-05070).
- D-Fructose 1-phosphate <=> Glycerone phosphate. D-Fructose 1-phosphate <=> Glycerone phosphate + D-Glyceraldehyde (R02568, EC 4.1.2.13). Catalysed by fructose-bisphosphate aldolase, class I: fbaB.
- alpha-D-Glucose <=> beta-D-Glucose (R01602, EC 5.1.3.3). Catalysed by aldose 1-epimerase: galM (SJA_C1-09630), SJA_C1-12840.
- D-Glucono-1,5-lactone <=> D-Gluconic acid. D-Glucono-1,5-lactone + H2O <=> D-Gluconic acid (R01519, EC 3.1.1.17). Catalysed by gluconolactonase: SJA_C2-01000.
- beta-D-Glucose <=> beta-D-Glucose 6-phosphate. ATP + beta-D-Glucose <=> ADP + beta-D-Glucose 6-phosphate (R01600, EC 2.7.1.2). Catalysed by glucokinase: glk (SJA_C1-20880).
- alpha-D-Glucose <=> alpha-D-Glucose 6-phosphate. ATP + alpha-D-Glucose <=> ADP + alpha-D-Glucose 6-phosphate (R01786, EC 2.7.1.2). Catalysed by glucokinase: glk.
- D-Glucose 1-phosphate <=> alpha-D-Glucose 6-phosphate (R00959, EC 5.4.2.2). Catalysed by phosphoglucomutase: pgm (SJA_C1-17850).
- Butanal <=> Butanoyl-CoA. Butanal + CoA + NAD+ <=> Butanoyl-CoA + NADH + H+ (R01172, EC 1.2.1.10, 1.2.1.87). Catalysed by acetaldehyde dehydrogenase: mhpF.
- 4-Methoxybenzoate <=> 4-Hydroxybenzoate. 4-Methoxybenzoate + Reduced acceptor + Oxygen <=> 4-Hydroxybenzoate + Formaldehyde + Acceptor + H2O (R01306, EC 1.14.99.15). Catalysed by 4-methoxybenzoate monooxygenase (O-demethylating): SJA_C2-04160.
- Benzoyl phosphate <=> Benzoate. Benzoyl phosphate + H2O <=> Benzoate + Orthophosphate (R01421, EC 3.6.1.7). Catalysed by acylphosphatase: acyP (SJA_C1-16820).
- D-Glucuronate <=> D-Fructuronate (R01482, EC 5.3.1.12). Catalysed by glucuronate isomerase: uxaC.
- Pyridoxamine <=> Pyridoxal. Pyridoxamine + H2O + Oxygen <=> Pyridoxal + Ammonia + Hydrogen peroxide (R01710, EC 1.4.3.5). Catalysed by pyridoxamine 5'-phosphate oxidase: pdxH (SJA_C1-01770).
- Pyridoxine <=> Pyridoxal. Pyridoxine + Oxygen <=> Pyridoxal + Hydrogen peroxide (R01711, EC 1.4.3.5). Catalysed by pyridoxamine 5'-phosphate oxidase: pdxH.
- L-Homoserine <=> O-Phospho-L-homoserine. ATP + L-Homoserine <=> ADP + O-Phospho-L-homoserine (R01771, EC 2.7.1.39). Catalysed by homoserine kinase type II: thrB (SJA_C1-28180).
- O-Phospho-L-homoserine <=> L-Threonine. O-Phospho-L-homoserine + H2O <=> L-Threonine + Orthophosphate (R01466, EC 4.2.3.1). Catalysed by threonine synthase: thrC (SJA_C1-06770).
- L-Threonine <=> Glycine. L-Threonine <=> Glycine + Acetaldehyde (R00751, EC 4.1.2.48). Catalysed by threonine aldolase: ltaA (SJA_C1-33880).
- L-Homoserine <=> L-Aspartate 4-semialdehyde. L-Homoserine + NAD+ <=> L-Aspartate 4-semialdehyde + NADH + H+ (R01773, EC 1.1.1.3). Catalysed by homoserine dehydrogenase: thrA (SJA_C1-07280).
- L-Homoserine <=> L-Aspartate 4-semialdehyde. L-Homoserine + NADP+ <=> L-Aspartate 4-semialdehyde + NADPH + H+ (R01775, EC 1.1.1.3). Catalysed by homoserine dehydrogenase: thrA.
- L-Homoserine <=> O-Succinyl-L-homoserine. Succinyl-CoA + L-Homoserine <=> CoA + O-Succinyl-L-homoserine (R01777, EC 2.3.1.46). Catalysed by homoserine O-acetyltransferase/O-succinyltransferase: metX (SJA_C1-01230); homoserine O-succinyltransferase/O-acetyltransferase: metA (SJA_C1-26590).
- Testosterone <=> Androstenedione. Testosterone + NAD+ <=> Androstenedione + NADH + H+ (R01836, EC 1.1.1.51). Catalysed by 3(or 17)beta-hydroxysteroid dehydrogenase: SJA_C1-03930.
- Androstenedione <=> Androsta-1,4-diene-3,17-dione. Androstenedione + Acceptor <=> Androsta-1,4-diene-3,17-dione + Reduced acceptor (R09884, EC 1.3.99.4). Catalysed by 3-oxosteroid 1-dehydrogenase: SJA_C1-18540.
- Testosterone <=> Androstenedione. Testosterone + NADP+ <=> Androstenedione + NADPH + H+ (R01838, EC 1.1.1.51). Catalysed by 3(or 17)beta-hydroxysteroid dehydrogenase: SJA_C1-03930.
- D-Mannonate <=> D-Fructuronate. D-Mannonate + NAD+ <=> D-Fructuronate + NADH + H+ (R02454, EC 1.1.1.57). Catalysed by fructuronate reductase: SJA_C2-03410.
- epsilon-Caprolactone <=> 6-Hydroxyhexanoic acid. epsilon-Caprolactone + H2O <=> 6-Hydroxyhexanoic acid (R03751, EC 3.1.1.17). Catalysed by gluconolactonase: SJA_C2-01000.
- N-Succinyl-LL-2,6-diaminoheptanedioate <=> LL-2,6-Diaminoheptanedioate. N-Succinyl-LL-2,6-diaminoheptanedioate + H2O <=> Succinate + LL-2,6-Diaminoheptanedioate (R02734, EC 3.5.1.18). Catalysed by succinyl-diaminopimelate desuccinylase: dapE (SJA_C1-08340).
- LL-2,6-Diaminoheptanedioate <=> meso-2,6-Diaminoheptanedioate (R02735, EC 5.1.1.7). Catalysed by diaminopimelate epimerase: dapF (SJA_C1-27500).
